One subsystem of Lactobacillus plantarum strain Nizo2806 (Tjmoutinho/Lactobacillus), a genome-scale metabolic model of Lactiplantibacillus plantarum: 5 reactions and 5 genes.
The model file names no subsystems; reactions are grouped by the subsystem or pathway that their identifiers have in BiGG, VMH, KEGG or MetaCyc, so a group may be only a fragment of its pathway.

reaction | equation | compartment | EC | gene rule | PMID
L-cysteinylglycine dipeptidase | H2O + Cys-Gly <=> Glycine + L-Cysteine | cytosol | 3.4.11.1, 3.4.11.2, 3.4.11.23 | 1590_._218_._peg_._2318 or 1590_._218_._peg_._127 | -
gamma-L-Glutamyl-L-cysteine:glycine ligase (ADP-forming) | ATP + Glycine + gamma-Glutamylcysteine => ADP + Phosphate + GSH + H+ | cytosol | 6.3.2.3 | 1590_._218_._peg_._2565 | -
Glutathione:hydrogen-peroxide oxidoreductase | H2O2 + 2 GSH => 2 H2O + Oxidized glutathione | cytosol | 1.11.1.9 | 1590_._218_._peg_._2293 or 1590_._218_._peg_._2293 | -
Thiosulfate:thiol sulfurtransferase | 2 GSH + H2S2O3 <=> H+ + Sulfite + Oxidized glutathione + H2S | cytosol | 2.8.1.3 | 1590_._218_._peg_._959 | -
L-Glutamate:L-cysteine gamma-ligase (ADP-forming) | ATP + L-Glutamate + L-Cysteine => ADP + Phosphate + H+ + gamma-Glutamylcysteine | cytosol | 6.3.2.2 | 1590_._218_._peg_._2565 | -

Genes: 1590_._218_._peg_._2565, 1590_._218_._peg_._2318, 1590_._218_._peg_._127, 1590_._218_._peg_._2293, 1590_._218_._peg_._959

Subsystem: Glutathione metabolism